One subsystem of Cecum.out.p_ctg.gfa.seq.fa.len.circular.fa.120 (ParkinsonLab/ChickenGIT_modeling), a genome-scale metabolic model of an organism or community that the file does not name: 4 reactions.

- D-glucose-6-phosphate <-> D-fructose-6-phosphate in the cytosol. D-glucose-6-phosphate aldose-ketose-isomerase (EC 5.3.1.9), no gene assigned. KEGG R00771; MetaNetX MNXR106678.
- beta-D-Glucose 6-phosphate <-> D-fructose-6-phosphate in the cytosol. beta-D-Glucose 6-phosphate ketol-isomerase (EC 5.3.1.9), no gene assigned.
- D-glucose-6-phosphate <-> beta-D-Glucose 6-phosphate in the cytosol. alpha-D-Glucose 6-phosphate ketol-isomerase (EC 5.3.1.9), no gene assigned.
- 6-O-phosphonato-alpha-D-glucopyranose <-> 6-O-phosphonato-beta-D-fructofuranose in the cytosol. alpha-D-Glucose 6-phosphate ketol-isomerase (EC 5.3.1.9), no gene assigned.

Subsystem: sucrose biosynthesis III